One subsystem of T_maritima_iLJ478 (ankueken/network_reduction_by_balanced_complexes), a genome-scale metabolic model of an organism or community that the file does not name: 6 reactions.
The model file names no subsystems; reactions are grouped by the subsystem or pathway that their identifiers have in BiGG, VMH, KEGG or MetaCyc, so a group may be only a fragment of its pathway.

1. Sodium transport (uniport)
   Sodium [extracellular space] => Sodium [cytosol]

2. Phosphate reversible transport via symport
   H+ [extracellular space] + Phosphate [extracellular space] => H+ [cytosol] + Phosphate [cytosol]

3. Acetate reversible transport via proton symport
   H+ [extracellular space] + Acetate [extracellular space] => H+ [cytosol] + Acetate [cytosol]

4. Acetate reversible transport via proton symport
   H+ [cytosol] + Acetate [cytosol] => H+ [extracellular space] + Acetate [extracellular space]

5. Xanthosine transport in via proton symport
   H+ [extracellular space] + Xanthosine [extracellular space] => H+ [cytosol] + Xanthosine [cytosol]

6. Xanthosine transport in via proton symport
   H+ [cytosol] + Xanthosine [cytosol] => H+ [extracellular space] + Xanthosine [extracellular space]

Subsystem: Transport, extracellular